bin_023 (David-Lee86/min-com-choc): D-galactarate degradation II
Organism: an organism or community that the file does not name
3 reactions and 2 genes.

- galactarate -> 5-dehydro-4-deoxy-D-glucarate + H2O in the cytosol. D-galactarate hydro-lyase, encoded by (bin_023_contig38_7995_8165_-) or (bin_023_contig38_6974_7870_-).
- H+ + 5-dehydro-4-deoxy-D-glucarate -> CO2 + H2O + 2,5-dioxopentanoate in the cytosol. 5-Dehydro-4-deoxy-D-glucarate hydro-lyase (decarboxylating), no gene assigned.
- 2,5-dioxopentanoate + H2O + NADP+ -> 2-oxoglutarate + NADPH + 2 H+ in the cytosol. 2,5-dioxopentanoate:NADP+ 5-oxidoreductase, no gene assigned.

Genes: bin_023_contig38_7995_8165_-, bin_023_contig38_6974_7870_-